One subsystem of 55565.562 (emmamglass/ProbioticsAndWomensHealth), a genome-scale metabolic model of Actinomyces graevenitzii: 9 reactions and 5 genes.
The model file names no subsystems; reactions are grouped by the subsystem or pathway that their identifiers have in BiGG, VMH, KEGG or MetaCyc, so a group may be only a fragment of its pathway.
Gene identifiers with a prefix, such as dex:HWD60_13890, appear to be sequence matches in KEGG and can belong to other species.

- Methacrylyl-CoA + H2O ⇌ (S)-3-Hydroxyisobutyryl-CoA in the cytosol. (S)-3-Hydroxyisobutyryl-CoA hydro-lyase (EC 4.2.1.17), encoded by dex:HWD60_13890.
- Dimethylacryloyl-CoA + H2O ⇌ 3-Hydroxyisovaleryl-CoA in the cytosol. Enoyl-Coa Hydratase, 3-Hydroxyisovaleryl-Coa Forming (EC 4.2.1.17), encoded by dex:HWD60_13890.
- 2-methyl-3-hydroxy-butyryl-CoA ⇌ Tiglyl-CoA + H2O in the cytosol. Unsaturated Acyl-Coa Hydratase (EC 4.2.1.17), encoded by dex:HWD60_13890.
- (2S)-2-methyl-3-oxopropanoate + NAD + CoA ⇌ NADH + CO2 + Propionyl-CoA in the cytosol. Methylmalonate-Semialdehyde Dehydrogenase (Acylating) (EC 1.2.1.27), encoded by soo:FBF35_02920.
- Propionyl-CoA + H2CO3 + ATP → D-methylmalonyl-CoA + ADP + Phosphate + H+ in the cytosol. Propionyl-Coa Carboxylase (EC 6.4.1.3), encoded by ard:AXF14_10585 or avc:NCTC10951_00772.
- L-Valine + 2-Oxoglutarate ⇌ L-Glutamate + 3-Methyl-2-oxobutanoate in the cytosol. Valine Transaminase (EC 2.6.1.42, 2.6.1.6), encoded by actz:CWT12_08970.
- L-Isoleucine + 2-Oxoglutarate ⇌ 3MOP + L-Glutamate in the cytosol. Isoleucine Transaminase (EC 2.6.1.42), encoded by actz:CWT12_08970.
- L-Leucine + 2-Oxoglutarate ⇌ 4MOP + L-Glutamate in the cytosol. BRANCHED-CHAINAMINOTRANSFERLEU-RXN (EC 2.6.1.42, 2.6.1.6, 2.6.1.67), encoded by actz:CWT12_08970.
- HMG-CoA ⇌ 3-Methylglutaconyl-CoA + H2O in the cytosol. (S)-3-Hydroxy-3-Methylglutaryl-Coa Hydro-Lyase (Trans-3-Methylglutaconyl-Coa-Forming) (EC 4.2.1.18), no gene assigned.

Genes: dex:HWD60_13890, ard:AXF14_10585, avc:NCTC10951_00772, soo:FBF35_02920, actz:CWT12_08970

Subsystem: Valine, leucine and isoleucine degradation